A KEGG organism pathway
Organism: Vibrio navarrensis (Prokaryotes > Bacteria > other Gammaproteobacteria > Vibrio)
Derived from the reference map by orthology, which does not show that the pathway is active here.
Only part of this genome's gene assignments is listed here.

## Reaction sequence 1
(1) Oxaloacetate + Propanoyl-CoA <=> 2-Methylcitrate. 2-Methylcitrate + CoA <=> Propanoyl-CoA + Oxaloacetate + H2O (R00931, EC 2.3.3.5). Catalysed by 2-methylcitrate synthase: prpC (IF132_08550).
(2) 2-Methylcitrate => 2-Methyl-trans-aconitate. 2-Methylcitrate <=> 2-Methyl-trans-aconitate + H2O (R11263, EC 4.2.1.117). Catalysed by 2-methylcitrate dehydratase (2-methyl-trans-aconitate forming): acnD (IF132_08545).
(3) 2-Methyl-trans-aconitate <=> (Z)-But-2-ene-1,2,3-tricarboxylate (R11264, EC 5.3.3.-). Catalysed by 2-methylaconitate isomerase: prpF (IF132_08540).
(4) (Z)-But-2-ene-1,2,3-tricarboxylate <=> (2S,3R)-3-Hydroxybutane-1,2,3-tricarboxylate. (2S,3R)-3-Hydroxybutane-1,2,3-tricarboxylate <=> (Z)-But-2-ene-1,2,3-tricarboxylate + H2O (R04425, EC 4.2.1.99). Catalysed by aconitate hydratase 2 / 2-methylisocitrate dehydratase: acnB (IF132_18470).
(5) (2S,3R)-3-Hydroxybutane-1,2,3-tricarboxylate <=> Succinate. (2S,3R)-3-Hydroxybutane-1,2,3-tricarboxylate <=> Pyruvate + Succinate (R00409, EC 4.1.3.30). Catalysed by isocitrate/methylisocitrate lyase: aceA (IF132_12310); methylisocitrate lyase: prpB (IF132_08555).
(6) Succinate <=> Fumarate. Quinone + Succinate <=> Hydroquinone + Fumarate (R02164, EC 1.3.5.1). Catalysed by succinate dehydrogenase flavoprotein subunit: sdhA (IF132_11070); succinate dehydrogenase iron-sulfur subunit: IF132_11065; succinate dehydrogenase cytochrome b subunit: sdhC (IF132_11080); succinate dehydrogenase membrane anchor subunit: sdhD (IF132_11075); succinate dehydrogenase flavoprotein subunit: frdA (IF132_16530); succinate dehydrogenase iron-sulfur subunit: IF132_16525; succinate dehydrogenase subunit C: frdC (IF132_16520); succinate dehydrogenase subunit D: frdD (IF132_16515).
(7) Fumarate <=> (S)-Malate. (S)-Malate <=> Fumarate + H2O (R01082, EC 4.2.1.2). Catalysed by fumarate hydratase, class I: IF132_09195.
(8) (S)-Malate <=> Oxaloacetate. (S)-Malate + NAD+ <=> Oxaloacetate + NADH + H+ (R00342, EC 1.1.1.37). Catalysed by malate dehydrogenase: mdh (IF132_13525).

## Reaction sequence 2 (genes listed for only part of it)
(1) Glycerone phosphate <=> D-Glyceraldehyde 3-phosphate. D-Glyceraldehyde 3-phosphate <=> Glycerone phosphate (R01015, EC 5.3.1.1). Catalysed by triosephosphate isomerase (TIM): tpiA (IF132_13870).
(2) D-Glyceraldehyde 3-phosphate <=> 3-Phospho-D-glyceroyl phosphate. D-Glyceraldehyde 3-phosphate + Orthophosphate + NAD+ <=> 3-Phospho-D-glyceroyl phosphate + NADH + H+ (R01061, EC 1.2.1.12). Catalysed by glyceraldehyde 3-phosphate dehydrogenase (phosphorylating): gap (IF132_20050).
(3) 3-Phospho-D-glyceroyl phosphate <=> 3-Phospho-D-glycerate. Reaction R01512.
(4) 3-Phospho-D-glycerate <=> 2-Phospho-D-glycerate. 2-Phospho-D-glycerate <=> 3-Phospho-D-glycerate (R01518, EC 5.4.2.12). Catalysed by 2,3-bisphosphoglycerate-independent phosphoglycerate mutase: gpmM (IF132_16580).
(5) 2-Phospho-D-glycerate <=> Phosphoenolpyruvate. 2-Phospho-D-glycerate <=> Phosphoenolpyruvate + H2O (R00658, EC 4.2.1.11). Catalysed by enolase 1/2/3: eno (IF132_18125).
(6) Phosphoenolpyruvate => Pyruvate. ATP + Pyruvate <=> ADP + Phosphoenolpyruvate (R00200, EC 2.7.1.40). Catalysed by pyruvate kinase: pykF (IF132_13375), pyk (IF132_20545).

## Reaction sequence 3
(1) Acetyl-CoA + Oxaloacetate <=> Citrate. Citrate + CoA <=> Acetyl-CoA + H2O + Oxaloacetate (R00351, EC 2.3.3.1, 2.3.3.5). Catalysed by citrate synthase: IF132_11085; 2-methylcitrate synthase: prpC.
(2) Citrate => cis-Aconitate. Citrate <=> cis-Aconitate + H2O (R01325, EC 4.2.1.3). Catalysed by aconitate hydratase 2 / 2-methylisocitrate dehydratase: acnB.
(3) cis-Aconitate => Isocitrate. Isocitrate <=> cis-Aconitate + H2O (R01900, EC 4.2.1.3). Catalysed by aconitate hydratase 2 / 2-methylisocitrate dehydratase: acnB.
(4) Isocitrate => Glyoxylate. Isocitrate <=> Succinate + Glyoxylate (R00479, EC 4.1.3.1). Catalysed by isocitrate/methylisocitrate lyase: aceA.
(5) Acetyl-CoA + Glyoxylate <=> (S)-Malate. (S)-Malate + CoA <=> Acetyl-CoA + H2O + Glyoxylate (R00472, EC 2.3.3.9). Catalysed by malate synthase: IF132_12315.
(6) (S)-Malate <=> Oxaloacetate. Reaction R00342 (mdh), as in step 8 of reaction sequence 1.

## Reaction sequence 4 (genes listed for only part of it)
(1) D-Fructose 6-phosphate + D-Glyceraldehyde 3-phosphate <=> D-Erythrose 4-phosphate + D-Xylulose 5-phosphate (R01067, EC 2.2.1.1). Catalysed by transketolase: tkt (IF132_04970), tkt (IF132_17935).
(2) D-Erythrose 4-phosphate + D-Fructose 6-phosphate <=> Sedoheptulose 7-phosphate + D-Glyceraldehyde 3-phosphate. Sedoheptulose 7-phosphate + D-Glyceraldehyde 3-phosphate <=> D-Erythrose 4-phosphate + D-Fructose 6-phosphate (R08575, EC 2.2.1.2). Catalysed by transaldolase: tal (IF132_04965).
(3) Sedoheptulose 7-phosphate + D-Glyceraldehyde 3-phosphate <=> D-Ribose 5-phosphate + D-Xylulose 5-phosphate (R01641, EC 2.2.1.1). Catalysed by transketolase: tkt.
(4) D-Xylulose 5-phosphate <=> D-Ribulose 5-phosphate. Reaction R01529.
(5) D-Ribulose 5-phosphate <=> D-Ribose 5-phosphate. D-Ribose 5-phosphate <=> D-Ribulose 5-phosphate (R01056, EC 5.3.1.6). Catalysed by ribose 5-phosphate isomerase A: rpiA (IF132_17980).

## Reaction sequence 5
(1) Glycine + Lipoylprotein <=> [Protein]-S8-aminomethyldihydrolipoyllysine + CO2 (R03425, EC 1.4.4.2). Catalysed by glycine cleavage system P protein (glycine dehydrogenase): gcvP (IF132_03585).
(2) [Protein]-S8-aminomethyldihydrolipoyllysine + Tetrahydrofolate <=> Dihydrolipoylprotein + 5,10-Methylenetetrahydrofolate + Ammonia (R04125, EC 2.1.2.10). Catalysed by glycine cleavage system T protein (aminomethyltransferase): gcvT (IF132_03605).
(3) Dihydrolipoylprotein => Lipoylprotein. Dihydrolipoylprotein + NAD+ <=> Lipoylprotein + NADH + H+ (R03815, EC 1.8.1.4). Catalysed by dihydrolipoyl dehydrogenase: lpdA (IF132_18385).
(4) From the substrate of step 2: Glycine + Tetrahydrofolate => Ammonia + 5,10-Methylenetetrahydrofolate. Glycine + Tetrahydrofolate + NAD+ <=> 5,10-Methylenetetrahydrofolate + Ammonia + CO2 + NADH + H+ (R01221, EC 1.4.1.27). Catalysed by glycine cleavage system P protein (glycine dehydrogenase): gcvP; dihydrolipoyl dehydrogenase: lpdA; glycine cleavage system T protein (aminomethyltransferase): gcvT; glycine cleavage system H protein: gcvH (IF132_03590).

## Reaction sequence 6
(1) 3-Phospho-D-glycerate => 3-Phosphonooxypyruvate. 3-Phospho-D-glycerate + NAD+ <=> 3-Phosphonooxypyruvate + NADH + H+ (R01513, EC 1.1.1.95). Catalysed by D-3-phosphoglycerate dehydrogenase / 2-oxoglutarate reductase: serA (IF132_17975).
(2) 3-Phosphonooxypyruvate => O-Phospho-L-serine. O-Phospho-L-serine + 2-Oxoglutarate <=> 3-Phosphonooxypyruvate + L-Glutamate (R04173, EC 2.6.1.52). Catalysed by phosphoserine aminotransferase: serC (IF132_21280).
(3) O-Phospho-L-serine => L-Serine. O-Phospho-L-serine + H2O <=> L-Serine + Orthophosphate (R00582, EC 3.1.3.3). Catalysed by phosphoserine phosphatase: serB (IF132_18855).

## Reaction sequence 7
(1) L-Serine => O-Acetyl-L-serine. L-Serine + Acetyl-CoA <=> O-Acetyl-L-serine + CoA (R00586, EC 2.3.1.30). Catalysed by serine O-acetyltransferase: cysE (IF132_16560).
(2) O-Acetyl-L-serine + Hydrogen sulfide => L-Cysteine. O-Acetyl-L-serine + Hydrogen sulfide <=> L-Cysteine + Acetate (R00897, EC 2.5.1.47). Catalysed by cysteine synthase: cysK (IF132_02915).

## Reaction sequence 8 (genes listed for only part of it)
(1) beta-D-Glucose 6-phosphate => D-Glucono-1,5-lactone 6-phosphate. Reaction R02736.
(2) D-Glucono-1,5-lactone 6-phosphate => 6-Phospho-D-gluconate. D-Glucono-1,5-lactone 6-phosphate + H2O <=> 6-Phospho-D-gluconate (R02035, EC 3.1.1.31). Catalysed by 6-phosphogluconolactonase: pgl (IF132_21555).
(3) 6-Phospho-D-gluconate => 2-Dehydro-3-deoxy-6-phospho-D-gluconate. Reaction R02036.
(4) 2-Dehydro-3-deoxy-6-phospho-D-gluconate <=> D-Glyceraldehyde 3-phosphate + Pyruvate (R05605, EC 4.1.2.14). Catalysed by 2-dehydro-3-deoxyphosphogluconate aldolase / (4S)-4-hydroxy-2-oxoglutarate aldolase: IF132_14860.

## Reaction sequence 9
(1) Acetyl-CoA <=> Acetyl phosphate. Acetyl-CoA + Orthophosphate <=> CoA + Acetyl phosphate (R00230, EC 2.3.1.8). Catalysed by phosphate acetyltransferase: pta (IF132_20340).
(2) Acetyl phosphate <=> Acetate. ATP + Acetate <=> ADP + Acetyl phosphate (R00315, EC 2.7.2.1). Catalysed by acetate kinase: IF132_20345.

## Reaction sequence 10 (genes listed for only part of it)
(1) CO2 + D-Ribulose 1,5-bisphosphate => 3-Phospho-D-glycerate. Reaction R00024.
(2) 3-Phospho-D-glycerate <=> 3-Phospho-D-glyceroyl phosphate. Reaction R01512.
(3) 3-Phospho-D-glyceroyl phosphate <=> D-Glyceraldehyde 3-phosphate. Reaction R01061 (gap), as in step 2 of reaction sequence 2.
(4) D-Glyceraldehyde 3-phosphate <=> Glycerone phosphate. Reaction R01015 (tpiA), as in step 1 of reaction sequence 2.
(5) D-Glyceraldehyde 3-phosphate + Glycerone phosphate <=> D-Fructose 1,6-bisphosphate. D-Fructose 1,6-bisphosphate <=> Glycerone phosphate + D-Glyceraldehyde 3-phosphate (R01068, EC 4.1.2.13). Catalysed by fructose-bisphosphate aldolase, class II: fbaA (IF132_17950).
(6) D-Fructose 1,6-bisphosphate => D-Fructose 6-phosphate. D-Fructose 1,6-bisphosphate + H2O <=> D-Fructose 6-phosphate + Orthophosphate (R00762, EC 3.1.3.11). Catalysed by fructose-1,6-bisphosphatase II: glpX (IF132_13845); fructose-1,6-bisphosphatase I: fbp (IF132_17190).
(7) D-Fructose 6-phosphate + D-Glyceraldehyde 3-phosphate <=> D-Erythrose 4-phosphate + D-Xylulose 5-phosphate. Reaction R01067 (tkt), as in step 1 of reaction sequence 4.
(8) D-Erythrose 4-phosphate + Glycerone phosphate => Sedoheptulose 1,7-bisphosphate. Sedoheptulose 1,7-bisphosphate <=> Glycerone phosphate + D-Erythrose 4-phosphate (R01829, EC 4.1.2.13). Catalysed by fructose-bisphosphate aldolase, class II: fbaA.
(9) From the product of step 7: D-Erythrose 4-phosphate + D-Fructose 6-phosphate <=> Sedoheptulose 7-phosphate + D-Glyceraldehyde 3-phosphate. Reaction R08575 (tal), as in step 2 of reaction sequence 4.
(10) From the product of step 8: Sedoheptulose 1,7-bisphosphate => Sedoheptulose 7-phosphate. Reaction R01845.
(11) Sedoheptulose 7-phosphate + D-Glyceraldehyde 3-phosphate <=> D-Ribose 5-phosphate + D-Xylulose 5-phosphate. Reaction R01641 (tkt), as in step 3 of reaction sequence 4.
(12) D-Ribose 5-phosphate <=> D-Ribulose 5-phosphate. Reaction R01056 (rpiA), as in step 5 of reaction sequence 4.
(13) From the product of step 11: D-Xylulose 5-phosphate <=> D-Ribulose 5-phosphate. Reaction R01529.
(14) D-Ribulose 5-phosphate => D-Ribulose 1,5-bisphosphate. Reaction R01523.

## Reaction sequence 11 (genes listed for only part of it)
(1) beta-D-Glucose 6-phosphate => D-Glucono-1,5-lactone 6-phosphate. Reaction R02736 or R10907.
(2) D-Glucono-1,5-lactone 6-phosphate => 6-Phospho-D-gluconate. Reaction R02035 (pgl), as in step 2 of reaction sequence 8.
(3) 6-Phospho-D-gluconate => D-Ribulose 5-phosphate. 6-Phospho-D-gluconate + NADP+ <=> D-Ribulose 5-phosphate + CO2 + NADPH + H+ (R01528, EC 1.1.1.44). Catalysed by 6-phosphogluconate dehydrogenase: gnd (IF132_21560). Alternatively: 6-Phospho-D-gluconate + NAD+ <=> D-Ribulose 5-phosphate + CO2 + NADH + H+ (R10221, EC 1.1.1.343). Catalysed by 6-phosphogluconate dehydrogenase: gnd.
(4) D-Ribulose 5-phosphate <=> D-Xylulose 5-phosphate. Reaction R01529.
(5) From the product of step 3: D-Ribulose 5-phosphate <=> D-Ribose 5-phosphate. Reaction R01056 (rpiA), as in step 5 of reaction sequence 4.
(6) D-Ribose 5-phosphate + D-Xylulose 5-phosphate <=> Sedoheptulose 7-phosphate + D-Glyceraldehyde 3-phosphate. Reaction R01641 (tkt), as in step 3 of reaction sequence 4.
(7) Sedoheptulose 7-phosphate + D-Glyceraldehyde 3-phosphate <=> D-Erythrose 4-phosphate + D-Fructose 6-phosphate. Reaction R08575 (tal), as in step 2 of reaction sequence 4.
(8) D-Erythrose 4-phosphate + D-Xylulose 5-phosphate <=> D-Fructose 6-phosphate + D-Glyceraldehyde 3-phosphate. Reaction R01067 (tkt), as in step 1 of reaction sequence 4.
(9) D-Fructose 6-phosphate <=> alpha-D-Glucose 6-phosphate. alpha-D-Glucose 6-phosphate <=> D-Fructose 6-phosphate (R13199, EC 5.3.1.9). Catalysed by glucose-6-phosphate isomerase: pgi (IF132_13625).
(10) alpha-D-Glucose 6-phosphate <=> beta-D-Glucose 6-phosphate (R02739, EC 5.3.1.9). Catalysed by glucose-6-phosphate isomerase: pgi.

## Reaction sequence 12 (genes listed for only part of it)
(1) Acetyl-CoA + Oxaloacetate <=> Citrate. Reaction R00351 (IF132_11085, prpC), as in step 1 of reaction sequence 3.
(2) Citrate => Isocitrate. Reaction R01325 (acnB), as in step 2 of reaction sequence 3. Then: Reaction R01900 (acnB), as in step 3 of reaction sequence 3. Alternatively: Citrate <=> Isocitrate (R01324, EC 4.2.1.3). Catalysed by aconitate hydratase 2 / 2-methylisocitrate dehydratase: acnB.
(3) Isocitrate => 2-Oxoglutarate. Reaction R01899 then R00268 or R00267 or R00709.
(4) 2-Oxoglutarate + Enzyme N6-(lipoyl)lysine => [Dihydrolipoyllysine-residue succinyltransferase] S-succinyldihydrolipoyllysine. 2-Oxoglutarate + Thiamin diphosphate <=> 3-Carboxy-1-hydroxypropyl-ThPP + CO2 (R00621, EC 1.2.4.2). Catalysed by 2-oxoglutarate dehydrogenase E1 component: sucA (IF132_11060). Then: 3-Carboxy-1-hydroxypropyl-ThPP + Enzyme N6-(lipoyl)lysine <=> [Dihydrolipoyllysine-residue succinyltransferase] S-succinyldihydrolipoyllysine + Thiamin diphosphate (R03316, EC 1.2.4.2). Catalysed by 2-oxoglutarate dehydrogenase E1 component: sucA. Alternatively: 2-Oxoglutarate + Enzyme N6-(lipoyl)lysine <=> [Dihydrolipoyllysine-residue succinyltransferase] S-succinyldihydrolipoyllysine + CO2 (R01700, EC 1.2.4.2). Catalysed by 2-oxoglutarate dehydrogenase E1 component: sucA.
(5) [Dihydrolipoyllysine-residue succinyltransferase] S-succinyldihydrolipoyllysine => Succinyl-CoA + Enzyme N6-(dihydrolipoyl)lysine. Succinyl-CoA + Enzyme N6-(dihydrolipoyl)lysine <=> CoA + [Dihydrolipoyllysine-residue succinyltransferase] S-succinyldihydrolipoyllysine (R02570, EC 2.3.1.61). Catalysed by 2-oxoglutarate dehydrogenase E2 component (dihydrolipoamide succinyltransferase): odhB (IF132_11055).
(6) Enzyme N6-(dihydrolipoyl)lysine => Enzyme N6-(lipoyl)lysine. Enzyme N6-(dihydrolipoyl)lysine + NAD+ <=> Enzyme N6-(lipoyl)lysine + NADH + H+ (R07618, EC 1.8.1.4). Catalysed by dihydrolipoyl dehydrogenase: lpdA.
(7) Succinyl-CoA <=> Succinate. ATP + Succinate + CoA <=> ADP + Orthophosphate + Succinyl-CoA (R00405, EC 6.2.1.5). Catalysed by succinyl-CoA synthetase alpha subunit: sucD (IF132_11045); succinyl-CoA synthetase beta subunit: sucC (IF132_11050).
(8) Succinate <=> Fumarate. Reaction R02164 (sdhA, IF132_11065, sdhC, sdhD, frdA, IF132_16525, frdC, frdD), as in step 6 of reaction sequence 1.
(9) Fumarate <=> (S)-Malate. Reaction R01082 (IF132_09195), as in step 7 of reaction sequence 1.
(10) (S)-Malate <=> Oxaloacetate. Reaction R00342 (mdh), as in step 8 of reaction sequence 1.

## Reaction sequence 13 (genes listed for only part of it)
(1) Glycine => L-Serine. 5,10-Methylenetetrahydrofolate + Glycine + H2O <=> Tetrahydrofolate + L-Serine (R00945, EC 2.1.2.1). Catalysed by glycine hydroxymethyltransferase: IF132_03595.
(2) L-Serine => Hydroxypyruvate. Reaction R00588.
(3) Hydroxypyruvate => D-Glycerate. D-Glycerate + NAD+ <=> Hydroxypyruvate + NADH + H+ (R01388, EC 1.1.1.29). Catalysed by glycerate dehydrogenase: IF132_17630.
(4) D-Glycerate => 2-Phospho-D-glycerate. Reaction R08572.
(5) 2-Phospho-D-glycerate <=> Phosphoenolpyruvate. Reaction R00658 (eno), as in step 5 of reaction sequence 2.
(6) Phosphoenolpyruvate => Oxaloacetate. Orthophosphate + Oxaloacetate <=> H2O + Phosphoenolpyruvate + CO2 (R00345, EC 4.1.1.31). Catalysed by phosphoenolpyruvate carboxylase: ppc (IF132_13760).
(7) Oxaloacetate <=> (S)-Malate. Reaction R00342 (mdh), as in step 8 of reaction sequence 1.
(8) (S)-Malate => L-Malyl-CoA. Reaction R01256.
(9) L-Malyl-CoA <=> Glyoxylate. Reaction R00473.
(10) Glyoxylate => Glycine. Reaction R00588.

## Further reactions
Acetyl-CoA => Malonyl-CoA. ATP + Acetyl-CoA + HCO3- <=> ADP + Orthophosphate + Malonyl-CoA (R00742, EC 6.4.1.2). Catalysed by acetyl-CoA carboxylase, biotin carboxylase subunit: accC (IF132_16330); acetyl-CoA carboxylase carboxyl transferase subunit alpha: accA (IF132_19315); acetyl-CoA carboxylase carboxyl transferase subunit beta: IF132_01625.
3-Hydroxypropionyl-CoA => Propenoyl-CoA. 3-Hydroxypropionyl-CoA <=> Propenoyl-CoA + H2O (R03045, EC 4.2.1.17). Catalysed by 3-hydroxyacyl-CoA dehydrogenase / enoyl-CoA hydratase / 3-hydroxybutyryl-CoA epimerase: fadJ (IF132_19780); 3-hydroxyacyl-CoA dehydrogenase / enoyl-CoA hydratase / 3-hydroxybutyryl-CoA epimerase / enoyl-CoA isomerase: fadB (IF132_15460).
Crotonoyl-CoA <=> (S)-3-Hydroxybutanoyl-CoA. (S)-3-Hydroxybutanoyl-CoA <=> Crotonoyl-CoA + H2O (R03026, EC 4.2.1.17). Catalysed by 3-hydroxyacyl-CoA dehydrogenase / enoyl-CoA hydratase / 3-hydroxybutyryl-CoA epimerase: fadJ; 3-hydroxyacyl-CoA dehydrogenase / enoyl-CoA hydratase / 3-hydroxybutyryl-CoA epimerase / enoyl-CoA isomerase: fadB.
(S)-3-Hydroxybutanoyl-CoA <=> Acetoacetyl-CoA. (S)-3-Hydroxybutanoyl-CoA + NAD+ <=> Acetoacetyl-CoA + NADH + H+ (R01975, EC 1.1.1.35). Catalysed by 3-hydroxyacyl-CoA dehydrogenase / enoyl-CoA hydratase / 3-hydroxybutyryl-CoA epimerase: fadJ; 3-hydroxyacyl-CoA dehydrogenase / enoyl-CoA hydratase / 3-hydroxybutyryl-CoA epimerase / enoyl-CoA isomerase: fadB.
Acetoacetyl-CoA <=> Acetyl-CoA. 2 Acetyl-CoA <=> CoA + Acetoacetyl-CoA (R00238, EC 2.3.1.9). Catalysed by acetyl-CoA C-acetyltransferase: IF132_05220, IF132_05505.
Pyruvate => Phosphoenolpyruvate. ATP + Pyruvate + H2O <=> AMP + Phosphoenolpyruvate + Orthophosphate (R00199, EC 2.7.9.2). Catalysed by pyruvate, water dikinase: ppsA (IF132_03000).
D-Fructose 6-phosphate => D-Fructose 1,6-bisphosphate. ATP + D-Fructose 6-phosphate <=> ADP + D-Fructose 1,6-bisphosphate (R00756, EC 2.7.1.11). Catalysed by 6-phosphofructokinase 1: pfkA (IF132_16470).
(S)-Malate <=> Pyruvate. (S)-Malate + NAD+ <=> Pyruvate + CO2 + NADH + H+ (R00214, EC 1.1.1.38). Catalysed by malate dehydrogenase (oxaloacetate-decarboxylating): IF132_21355.
Acetate => Acetyl-CoA. ATP + Acetate + CoA <=> AMP + Diphosphate + Acetyl-CoA (R00235, EC 6.2.1.1). Catalysed by acetyl-CoA synthetase: acs (IF132_16355).
10-Formyltetrahydrofolate => 5,10-Methenyltetrahydrofolate. 5,10-Methenyltetrahydrofolate + H2O <=> 10-Formyltetrahydrofolate + H+ (R01655, EC 3.5.4.9). Catalysed by methylenetetrahydrofolate dehydrogenase (NADP+) / methenyltetrahydrofolate cyclohydrolase: folD (IF132_19985).
5,10-Methenyltetrahydrofolate => 5,10-Methylenetetrahydrofolate. 5,10-Methylenetetrahydrofolate + NADP+ <=> 5,10-Methenyltetrahydrofolate + NADPH (R01220, EC 1.5.1.5). Catalysed by methylenetetrahydrofolate dehydrogenase (NADP+) / methenyltetrahydrofolate cyclohydrolase: folD.
5,10-Methylenetetrahydrofolate => 5-Methyltetrahydrofolate. 5-Methyltetrahydrofolate + NAD+ <=> 5,10-Methylenetetrahydrofolate + NADH + H+ (R07168, EC 1.5.1.54). Catalysed by methylenetetrahydrofolate reductase (NADH): metF (IF132_13770).
Oxaloacetate => Phosphoenolpyruvate. ATP + Oxaloacetate <=> ADP + Phosphoenolpyruvate + CO2 (R00341, EC 4.1.1.49). Catalysed by phosphoenolpyruvate carboxykinase (ATP): pckA (IF132_14625).
(S)-Malate <=> Pyruvate + CO2. (S)-Malate + NADP+ <=> Pyruvate + CO2 + NADPH + H+ (R00216, EC 1.1.1.40). Catalysed by malate dehydrogenase (oxaloacetate-decarboxylating)(NADP+): IF132_13790.
Pyruvate => Acetyl-CoA. Pyruvate + CoA + NAD+ <=> Acetyl-CoA + CO2 + NADH + H+ (R00209, EC 1.2.1.104). Catalysed by pyruvate dehydrogenase E1 component: aceE (IF132_18375); dihydrolipoyl dehydrogenase: lpdA; pyruvate dehydrogenase E2 component (dihydrolipoyllysine-residue acetyltransferase): aceF (IF132_18380).
Crotonoyl-CoA => Butanoyl-CoA. Butanoyl-CoA + NAD+ <=> Crotonoyl-CoA + NADH + H+ (R01171, EC 1.3.1.44). Catalysed by enoyl-[acyl-carrier protein] reductase / trans-2-enoyl-CoA reductase (NAD+): IF132_03945.
2-Oxoglutarate => Succinyl-CoA. 2-Oxoglutarate + CoA + NAD+ <=> Succinyl-CoA + CO2 + NADH + H+ (R08549, EC 1.2.1.105). Catalysed by 2-oxoglutarate dehydrogenase E1 component: sucA; dihydrolipoyl dehydrogenase: lpdA; 2-oxoglutarate dehydrogenase E2 component (dihydrolipoamide succinyltransferase): odhB.
alpha-D-Glucose 6-phosphate <=> beta-D-Fructose 6-phosphate (R02740, EC 5.3.1.9). Catalysed by glucose-6-phosphate isomerase: pgi.
L-Serine => Ammonia + Pyruvate. L-Serine <=> Pyruvate + Ammonia (R00220, EC 4.3.1.19). Catalysed by threonine dehydratase: ilvA (IF132_15225).
D-Gluconic acid => 6-Phospho-D-gluconate. ATP + D-Gluconic acid <=> ADP + 6-Phospho-D-gluconate (R01737, EC 2.7.1.12). Catalysed by gluconokinase: IF132_14870.
Formaldehyde => Formate. S-Formylglutathione + H2O <=> Formate + Glutathione (R00527, EC 3.1.2.12). Catalysed by S-formylglutathione hydrolase: fghA (IF132_12005).

Name of this pathway: Carbon metabolism - Vibrio navarrensis
KEGG pathway vnv01200
Class: Pathway map

## Modules complete in this genome
Serine biosynthesis, glycerate-3P => serine (M00020)
Cysteine biosynthesis, serine => cysteine (M00021)
Citrate cycle, first carbon oxidation, oxaloacetate => 2-oxoglutarate (M00010)
Citrate cycle, second carbon oxidation, 2-oxoglutarate => oxaloacetate (M00011)
Glyoxylate cycle (M00012)
Glycolysis, core module involving three-carbon compounds (M00002)
Pentose phosphate pathway, non-oxidative phase, fructose-6P => ribose-5P (M00007)
Entner-Doudoroff pathway, glucose-6P => glyceraldehyde-3P + pyruvate (M00008)
Glycine cleavage system (M00621)
Phosphate acetyltransferase-acetate kinase pathway, acetyl-CoA => acetate (M00579)
CAM (Crassulacean acid metabolism), dark (M00168)
Pyruvate oxidation, pyruvate => acetyl-CoA (M00307)
Methylcitrate cycle (M00982)
